AGORA2 Klebsiella oxytoca E718: Others
Organism: Klebsiella oxytoca E718
6 reactions and 11 genes.
Reactions are grouped by the subsystem they have in other AGORA2 strains.

reaction | equation | compartment | EC | gene rule | PMID
DHBS: 2,3-dihydroxybenzoate adenylate synthase | 2,3-Dihydroxybenzoate + ATP + proton -> (2,3-Dihydroxybenzoyl)adenylate + Diphosphate | cytoplasm | 2.7.7.58 | A225_RS07880 | -
DMLARGAH: NG,NG-Dimethyl-L-arginine dimethylamidohydrolase | NG,NG-Dimethyl-L-arginine + Water <-> L-citrulline + Dimethylamine | cytoplasm | 3.5.3.18 | A225_RS19240 | -
MALDC: Malonate decarboxylase | Malonate + proton -> Acetate + Carbon dioxide | cytoplasm | 4.1.1.89 | A225_RS15760 and unknown gene and A225_RS15765 and unknown genes and A225_RS15750 and A225_RS15770 | -
PRODTHLOX: NADPH protein-disulfide oxidoreductase | Nicotinamide adenine dinucleotide phosphate + Protein dithiol <-> proton + Nicotinamide adenine dinucleotide phosphate - reduced + Protein disulfide | cytoplasm | - | A225_RS30455 or A225_RS01925 | -
TCBO: Tricarballylate oxidase | Ubiquinone-8 + Tricarballylate -> cis-Aconitate + Ubiquinol-8 | cytoplasm | - | A225_RS08345 and A225_RS08340 | -
TRDOXOX: Peptide-methionine thioredoxin-disulfide S-oxidoreductase | Water + Peptide-L-methionine + Oxidized thioredoxin <-> Peptide-L-methionine (R)-S-oxide + Reduced thioredoxin | cytoplasm | - | A225_RS12160 | -

Genes: A225_RS07880, A225_RS19240, A225_RS15760, A225_RS15765, A225_RS15750, A225_RS15770, A225_RS30455, A225_RS01925, A225_RS08345, A225_RS08340, A225_RS12160